Starch and sucrose metabolism in an organism or community that the file does not name
Subsystem of Skeletal Muscle ['T1(81375)'] (ACabbia/tissueModels-distance), a genome-scale metabolic model of an organism or community that the file does not name. It holds 16 reactions and 22 genes.
The model file names no subsystems; reactions are grouped by the subsystem or pathway that their identifiers have in BiGG, VMH, KEGG or MetaCyc, so a group may be only a fragment of its pathway.

reaction | equation | compartment | EC | gene rule | PMID
alpha-amylase, extracellular (strch1 -> strch2) | 8 H2O + starch, structure 1 (1,6-{7[1,4-Glc], 4[1,4-Glc]}) -> 8 D-glucopyranose + starch, structure 2 (1,6-{2[1,4-Glc], [1,4-Glc]}) | extracellular space | - | HGNC:478 or HGNC:476 or HGNC:474 or HGNC:475 or HGNC:474 or HGNC:477 | -
RE0915 | H2O + maltotetraose <-> D-glucopyranose + alpha-maltotriose | extracellular space | - | HGNC:30502 or HGNC:474 or HGNC:475 or HGNC:476 or HGNC:477 or HGNC:478 | -
RE0926 | H2O + alpha-maltopentaose <-> D-glucopyranose + maltotetraose | extracellular space | 3.2.1.20, 3.2.1.74 | HGNC:30502 or HGNC:474 or HGNC:475 or HGNC:476 or HGNC:477 or HGNC:478 | -
RE0935 | H2O + alpha-maltohexaose <-> D-glucopyranose + alpha-maltopentaose | extracellular space | 3.2.1.20 | HGNC:30502 or HGNC:474 or HGNC:475 or HGNC:476 or HGNC:477 or HGNC:478 | -
RE0944 | H2O + maltoheptaose <-> D-glucopyranose + alpha-maltohexaose | extracellular space | 3.2.1.20 | HGNC:30502 or HGNC:474 or HGNC:475 or HGNC:476 or HGNC:477 or HGNC:478 | -
RE0958 | maltodecaose + H2O <-> maltononaose + D-glucopyranose | extracellular space | - | HGNC:30502 or HGNC:474 or HGNC:475 or HGNC:476 or HGNC:477 or HGNC:478 | -
oligo-1,6-glucosidase (strch2 ->strch3), extracellular | H2O + starch, structure 2 (1,6-{2[1,4-Glc], [1,4-Glc]}) -> D-glucopyranose + maltose | extracellular space | - | HGNC:10856 | -
alpha-amylase, extracellular (glygn2 -> glygn4) | glycogen, structure 2 (glycogenin-1,6-{7[1,4-Glc], 4[1,4-Glc]}) + 8 H2O -> 8 D-glucopyranose + glycogen, structure 4 (glycogenin-1,6-{2[1,4-Glc], [1,4-Glc]}) | extracellular space | - | HGNC:478 or HGNC:476 or HGNC:474 or HGNC:475 or HGNC:474 or HGNC:477 | -
alpha-glucosidase | H2O + maltose -> 2 D-glucopyranose | cytoplasm | 3.2.1.20 | HGNC:4065 or HGNC:4139 or HGNC:7043 | -
UDPglucose pyrophosphohydrolase | H2O + UDP-D-glucose(2-) -> alpha-D-glucose 1-phosphate(2-) + 2 H+ + UMP(2-) | cytoplasm | 3.6.1.45, 3.6.1.8, 3.6.1.9 | HGNC:3356 or HGNC:3357 or HGNC:3358 | -
glycogenin self-glucosylation | Tyr-194 of apo-glycogenin protein (primer for glycogen synthesis) + 8 UDP-D-glucose(2-) -> primed glycogenin (glycogenin-8[1,4-Glc]) + 8 H+ + 8 UDP(3-) | cytoplasm | - | (HGNC:4699 and HGNC:4706) or (HGNC:4699 and HGNC:4707) or (HGNC:4700 and HGNC:4706) or (HGNC:4700 and HGNC:4707) | -
glycogen synthase (ggn -> glygn1) | primed glycogenin (glycogenin-8[1,4-Glc]) + 3 UDP-D-glucose(2-) -> glycogen, structure 1 (glycogenin-11[1,4-Glc]) + 3 H+ + 3 UDP(3-) | cytoplasm | - | (HGNC:4699 and HGNC:4706) or (HGNC:4699 and HGNC:4707) or (HGNC:4700 and HGNC:4706) or (HGNC:4700 and HGNC:4707) | -
1,4-alpha-glucan branching enzyme (glygn1 -> glygn2) | glycogen, structure 1 (glycogenin-11[1,4-Glc]) -> glycogen, structure 2 (glycogenin-1,6-{7[1,4-Glc], 4[1,4-Glc]}) | cytoplasm | - | HGNC:4180 | -
glycogen phosphorylase (glygn2 -> dxtrn) | glycogen, structure 2 (glycogenin-1,6-{7[1,4-Glc], 4[1,4-Glc]}) + 3 phosphate -> phosphorylase-limit dextrin (glycogenin-1,6{4[1,4-Glc], 4[1,4-Glc]}) + 3 alpha-D-glucose 1-phosphate(2-) | cytoplasm | - | HGNC:9723 or HGNC:9725 or HGNC:9726 | -
glycogen debranching enzyme | phosphorylase-limit dextrin (glycogenin-1,6{4[1,4-Glc], 4[1,4-Glc]}) + H2O -> D-glucopyranose + glycogen, structure 3 (glycogenin-7[1,4-Glc]) | cytoplasm | - | HGNC:321 | -
glycogen phosphorylase (amyls -> glc-D) | glycogen, structure 3 (glycogenin-7[1,4-Glc]) + 7 H2O -> Tyr-194 of apo-glycogenin protein (primer for glycogen synthesis) + 7 D-glucopyranose | cytoplasm | - | HGNC:9723 or HGNC:9725 or HGNC:9726 | -

Genes: HGNC:478, HGNC:476, HGNC:474, HGNC:475, HGNC:477, HGNC:4699, HGNC:4706, HGNC:4707, HGNC:4700, HGNC:4180, HGNC:321, HGNC:9723, HGNC:9725, HGNC:9726, HGNC:4065, HGNC:4139, HGNC:7043, HGNC:10856, HGNC:3356, HGNC:3357, HGNC:3358, HGNC:30502